One subsystem of Lactobacillus johnsonii DPC 6026 (Tjmoutinho/Lactobacillus), a genome-scale metabolic model of Lactobacillus johnsonii DPC 6026: 6 reactions and 1 gene.
The model file names no subsystems; reactions are grouped by the subsystem or pathway that their identifiers have in BiGG, VMH, KEGG or MetaCyc, so a group may be only a fragment of its pathway.

- 4-Coumaroyl-CoA + Pelargonin <-> CoA + Pelargonidin 3-O-beta-D-glucoside 5-O-(6-coumaroyl-beta-D-glucoside) in the cytosol. hydroxycinnamoyl-CoA:anthocyanidin 3,5-diglucoside 5-O-glucoside-6'''-O-hydroxycinnamoyltransferase (EC 2.3.1.153), encoded by 909954_._3_._peg_._237.
- Caffeoyl-CoA + Cyanin <-> CoA + Cyanidin 3-glucoside 5-caffeoylglucoside in the cytosol. hydroxycinnamoyl-CoA:anthocyanidin 3,5-diglucoside 5-O-glucoside-6'''-O-hydroxycinnamoyltransferase (EC 2.3.1.153), encoded by 909954_._3_._peg_._237.
- Caffeoyl-CoA + Delphin <-> CoA + Delphinidin 3-glucoside 5-caffoyl-glucoside in the cytosol. hydroxycinnamoyl-CoA:anthocyanidin 3,5-diglucoside 5-O-glucoside-6'''-O-hydroxycinnamoyltransferase (EC 2.3.1.153), encoded by 909954_._3_._peg_._237.
- 4-Coumaroyl-CoA + Delphin <-> CoA + Delphinidin 3-O-beta-D-glucoside 5-O-(6-coumaroyl-beta-D-glucoside) in the cytosol. hydroxycinnamoyl-CoA:anthocyanidin 3,5-diglucoside 5-O-glucoside-6'''-O-hydroxycinnamoyltransferase (EC 2.3.1.153), encoded by 909954_._3_._peg_._237.
- Caffeoyl-CoA + Pelargonin <-> CoA + Pelargonidin 3-glucoside 5-caffeoylglucoside in the cytosol. hydroxycinnamoyl-CoA:anthocyanidin 3,5-diglucoside 5-O-glucoside-6'''-O-hydroxycinnamoyltransferase (EC 2.3.1.153), encoded by 909954_._3_._peg_._237.
- 4-Coumaroyl-CoA + Cyanin <-> CoA + Cyanidin 3-O-beta-D-glucoside 5-O-(6-coumaroyl-beta-D-glucoside) in the cytosol. hydroxycinnamoyl-CoA:anthocyanidin 3,5-diglucoside 5-O-glucoside-6'''-O-hydroxycinnamoyltransferase (EC 2.3.1.153), encoded by 909954_._3_._peg_._237.

Subsystem: Anthocyanin biosynthesis